One subsystem of 45067.5 (emmamglass/ProbioticsAndWomensHealth), a genome-scale metabolic model of Legionella lansingensis: 20 reactions and 19 genes.
The model file names no subsystems; reactions are grouped by the subsystem or pathway that their identifiers have in BiGG, VMH, KEGG or MetaCyc, so a group may be only a fragment of its pathway.
Identifiers like ccl:Clocl_3405 are KEGG genes, often of other species, which seem to stand in for this genome's matching genes.

- Glycerophosphoethanolamine + H2O -> Aminoethanol + H+ + Glycerol-3-phosphate in the cytosol. Glycerophosphodiester phosphodiesterase (Glycerophosphoethanolamine) (EC 3.1.4.2, 3.1.4.46), encoded by llg:44548918_02667 or llg:44548918_01839.
- Glycerol-3-phosphate + NAD <-> Glycerone-phosphate + NADH + H+ in the cytosol. 1.1.1.8-RXN (EC 1.1.1.94), encoded by llg:44548918_00629.
- NADP + Glycerol-3-phosphate <-> NADPH + H+ + Glycerone-phosphate in the cytosol. Glycerol-3-Phosphate Dehydrogenase (Nad(P)+)-(Nadp) (EC 1.1.1.94), encoded by llg:44548918_00629.
- FAD + Glycerol-3-phosphate <-> Glycerone-phosphate + FADH2 in the cytosol. RXN-6841 (EC 1.1.5.3, 1.1.99.5), encoded by llg:44548918_01040 or ccl:Clocl_3405.
- Glycerol-3-phosphate + CDP-diacylglycerol <-> CMP + H+ + Phosphatidylglycerophosphate in the cytosol. CDPdiacylglycerol:sn-glycerol-3-phosphate 3-phosphatidyltransferase (EC 2.7.8.5), encoded by llg:44548918_00623 or vfi:VF_A0094.
- Phosphatidylglycerophosphate + H2O <-> Phosphatidylglycerol + Phosphate in the cytosol. Phosphatidylglycerophosphate phosphohydrolase (EC 3.1.3.27), encoded by bme:BMEII1103 or llg:44548918_02078 or llg:44548918_01821.
- CDP-diacylglycerol + Phosphatidylglycerol <-> Cardiolipin + CMP + H+ in the cytosol. Cdp-Diacylglycerol:Phosphatidylglycerol 3-Phosphatidyltransferase (EC 2.7.8.-), encoded by frp:AX769_01730 or llg:44548918_02523.
- Phosphatidylethanolamine + H2O <-> H+ + Aminoethanol + 1,2-diacyl-sn-glycerol 3-phosphate in the cytosol. Phosphatidylethanolamine phosphatidohydrolase (EC 3.1.4.4), encoded by dwd:DSCW_55880.
- CTP + 1,2-diacyl-sn-glycerol 3-phosphate <-> PPi + CDP-diacylglycerol in the cytosol. CTP:phosphatidate cytidyltransferase (EC 2.7.7.41), encoded by llg:44548918_00479.
- Choline + CDP-diacylglycerol <-> CMP + H+ + Lecithin in the cytosol. CDP-diacylglycerol:choline O-phosphatidyltransferase (EC 2.7.8.24), encoded by llg:44548918_01204.
- Lecithin + H2O <-> H+ + Choline + 1,2-diacyl-sn-glycerol 3-phosphate in the cytosol. Phosphatidylcholine phosphatidohydrolase (EC 3.1.4.4), encoded by dwd:DSCW_55880.
- H2O + Lecithin <-> 2-Lysolecithin + H+ + Fatty acid in the cytosol. Phosphatidylcholine 2-acylhydrolase (EC 3.1.1.4), encoded by sku:Sulku_2659.
- H2O + Lecithin <-> 3-Lysolecithin + H+ + Fatty acid in the cytosol. Phosphatidylcholine 1-acylhydrolase (EC 3.1.1.32), encoded by sku:Sulku_2659.
- Glycerophosphocholine + H2O -> Choline + H+ + Glycerol-3-phosphate in the cytosol. Sn-Glycero-3-Phosphocholine Glycerophosphohydrolase (EC 3.1.4.2, 3.1.4.46), encoded by llg:44548918_02667 or llg:44548918_01839.
- DGHS + 3 S-Adenosyl-L-methionine <-> DGTS + 3 S-Adenosyl-homocysteine + 3 H+ in the cytosol. S-adenosylmethionine:diacylglycerylhomoserine N-methyltransferase (diacylglyceryl-N,N,N-trimethylhomoserine-forming), encoded by pmob:HG718_04955.
- Geranylgeranyl diphosphate + sn-3-O-(Geranylgeranyl)glycerol 1-phosphate -> 2,3-Bis-O-(geranylgeranyl)glycerol 1-phosphate + PPi + H+ in the cytosol. Geranylgeranyl Diphosphate:Sn-3-O-(Geranylgeranyl)Glycerol 1-Phosphate Geranylgeranyltransferase (EC 2.5.1.42), encoded by cts:Ctha_2526.
- H+ + ps_BS <-> CO2 + Phosphatidylethanolamine in the cytosol. Phsophatidyl-L-serine carboxy-lyase (EC 4.1.1.65), encoded by llg:44548918_02669.
- H2O + Phosphatidylethanolamine <-> L-2-Lysophosphatidylethanolamine + Carboxylic acid + H+ in the cytosol. Phosphatidylethanolamine 2-acylhydrolase (EC 3.1.1.4), encoded by sku:Sulku_2659.
- H2O + ps_BS <-> 2-Acyl-sn-glycero-3-phosphoserine + Carboxylic acid + H+ in the cytosol. Phosphatidylserine 1-acylhydrolase (EC 3.1.1.32), encoded by sku:Sulku_2659.
- H2O + Phosphatidylethanolamine <-> L-1-Lysophosphatidylethanolamine + Carboxylic acid + H+ in the cytosol. Phosphatidylethanolamine 1-acylhydrolase (EC 3.1.1.32), encoded by sku:Sulku_2659.

Subsystem: Glycerophospholipid metabolism